A KEGG organism pathway
Organism: Vibrio chagasii YSX05
Genes are placed on KEGG's reference pathway by orthology. The organism may not use every step.
Only part of this genome's gene assignments is listed here.

Reaction sequence 1 (genes listed for only part of it):
Step 1: Palmitoyl-CoA => trans-Hexadec-2-enoyl-CoA. Reaction R01279.
Step 2: trans-Hexadec-2-enoyl-CoA <=> (S)-3-Hydroxyhexadecanoyl-CoA. (S)-3-Hydroxyhexadecanoyl-CoA <=> trans-Hexadec-2-enoyl-CoA + H2O (R04738, EC 4.2.1.17). Catalysed by 3-hydroxyacyl-CoA dehydrogenase / enoyl-CoA hydratase / 3-hydroxybutyryl-CoA epimerase: fadJ (L0991_09185); 3-hydroxyacyl-CoA dehydrogenase / enoyl-CoA hydratase / 3-hydroxybutyryl-CoA epimerase / enoyl-CoA isomerase: fadB (L0991_13220).
Step 3: (S)-3-Hydroxyhexadecanoyl-CoA <=> 3-Oxopalmitoyl-CoA. (S)-3-Hydroxyhexadecanoyl-CoA + NAD+ <=> 3-Oxopalmitoyl-CoA + NADH + H+ (R04737, EC 1.1.1.35). Catalysed by 3-hydroxyacyl-CoA dehydrogenase / enoyl-CoA hydratase / 3-hydroxybutyryl-CoA epimerase: fadJ; 3-hydroxyacyl-CoA dehydrogenase / enoyl-CoA hydratase / 3-hydroxybutyryl-CoA epimerase / enoyl-CoA isomerase: fadB.
Step 4: 3-Oxopalmitoyl-CoA <=> Tetradecanoyl-CoA + Acetyl-CoA. Tetradecanoyl-CoA + Acetyl-CoA <=> CoA + 3-Oxopalmitoyl-CoA (R03991, EC 2.3.1.16). Catalysed by acetyl-CoA acyltransferase: fadI (L0991_09190), fadA (L0991_13225).
Step 5: Tetradecanoyl-CoA => trans-Tetradec-2-enoyl-CoA. Reaction R03990.
Step 6: trans-Tetradec-2-enoyl-CoA <=> (S)-3-Hydroxytetradecanoyl-CoA. (S)-3-Hydroxytetradecanoyl-CoA <=> trans-Tetradec-2-enoyl-CoA + H2O (R04740, EC 4.2.1.17). Catalysed by 3-hydroxyacyl-CoA dehydrogenase / enoyl-CoA hydratase / 3-hydroxybutyryl-CoA epimerase: fadJ; 3-hydroxyacyl-CoA dehydrogenase / enoyl-CoA hydratase / 3-hydroxybutyryl-CoA epimerase / enoyl-CoA isomerase: fadB.
Step 7: (S)-3-Hydroxytetradecanoyl-CoA <=> 3-Oxotetradecanoyl-CoA. (S)-3-Hydroxytetradecanoyl-CoA + NAD+ <=> 3-Oxotetradecanoyl-CoA + NADH (R04739, EC 1.1.1.35). Catalysed by 3-hydroxyacyl-CoA dehydrogenase / enoyl-CoA hydratase / 3-hydroxybutyryl-CoA epimerase: fadJ; 3-hydroxyacyl-CoA dehydrogenase / enoyl-CoA hydratase / 3-hydroxybutyryl-CoA epimerase / enoyl-CoA isomerase: fadB.
Step 8: 3-Oxotetradecanoyl-CoA <=> Lauroyl-CoA + Acetyl-CoA. Lauroyl-CoA + Acetyl-CoA <=> CoA + 3-Oxotetradecanoyl-CoA (R03858, EC 2.3.1.16). Catalysed by acetyl-CoA acyltransferase: fadI, fadA.
Step 9: Lauroyl-CoA => 2-trans-Dodecenoyl-CoA. Reaction R03857.
Step 10: 2-trans-Dodecenoyl-CoA <=> (S)-3-Hydroxydodecanoyl-CoA. (S)-3-Hydroxydodecanoyl-CoA <=> 2-trans-Dodecenoyl-CoA + H2O (R04170, EC 4.2.1.17). Catalysed by 3-hydroxyacyl-CoA dehydrogenase / enoyl-CoA hydratase / 3-hydroxybutyryl-CoA epimerase: fadJ; 3-hydroxyacyl-CoA dehydrogenase / enoyl-CoA hydratase / 3-hydroxybutyryl-CoA epimerase / enoyl-CoA isomerase: fadB.
Step 11: (S)-3-Hydroxydodecanoyl-CoA <=> 3-Oxododecanoyl-CoA. (S)-3-Hydroxydodecanoyl-CoA + NAD+ <=> 3-Oxododecanoyl-CoA + NADH + H+ (R04741, EC 1.1.1.35). Catalysed by 3-hydroxyacyl-CoA dehydrogenase / enoyl-CoA hydratase / 3-hydroxybutyryl-CoA epimerase: fadJ; 3-hydroxyacyl-CoA dehydrogenase / enoyl-CoA hydratase / 3-hydroxybutyryl-CoA epimerase / enoyl-CoA isomerase: fadB.
Step 12: 3-Oxododecanoyl-CoA <=> Decanoyl-CoA + Acetyl-CoA. Decanoyl-CoA + Acetyl-CoA <=> CoA + 3-Oxododecanoyl-CoA (R04742, EC 2.3.1.16). Catalysed by acetyl-CoA acyltransferase: fadI, fadA.
Step 13: Decanoyl-CoA => trans-Dec-2-enoyl-CoA. Reaction R04754.
Step 14: trans-Dec-2-enoyl-CoA <=> (S)-Hydroxydecanoyl-CoA. (S)-Hydroxydecanoyl-CoA <=> trans-Dec-2-enoyl-CoA + H2O (R04744, EC 4.2.1.17). Catalysed by 3-hydroxyacyl-CoA dehydrogenase / enoyl-CoA hydratase / 3-hydroxybutyryl-CoA epimerase: fadJ; 3-hydroxyacyl-CoA dehydrogenase / enoyl-CoA hydratase / 3-hydroxybutyryl-CoA epimerase / enoyl-CoA isomerase: fadB.
Step 15: (S)-Hydroxydecanoyl-CoA <=> 3-Oxodecanoyl-CoA. Reaction R04743.
Step 16: 3-Oxodecanoyl-CoA <=> Octanoyl-CoA + Acetyl-CoA. Octanoyl-CoA + Acetyl-CoA <=> CoA + 3-Oxodecanoyl-CoA (R03778, EC 2.3.1.16). Catalysed by acetyl-CoA acyltransferase: fadI, fadA.
Step 17: Octanoyl-CoA => trans-Oct-2-enoyl-CoA. Reaction R03777.
Step 18: trans-Oct-2-enoyl-CoA <=> (S)-3-Hydroxyoctanoyl-CoA. (S)-3-Hydroxyoctanoyl-CoA <=> trans-Oct-2-enoyl-CoA + H2O (R04746, EC 4.2.1.17). Catalysed by 3-hydroxyacyl-CoA dehydrogenase / enoyl-CoA hydratase / 3-hydroxybutyryl-CoA epimerase: fadJ; 3-hydroxyacyl-CoA dehydrogenase / enoyl-CoA hydratase / 3-hydroxybutyryl-CoA epimerase / enoyl-CoA isomerase: fadB.
Step 19: (S)-3-Hydroxyoctanoyl-CoA <=> 3-Oxooctanoyl-CoA. (S)-3-Hydroxyoctanoyl-CoA + NAD+ <=> 3-Oxooctanoyl-CoA + NADH + H+ (R04745, EC 1.1.1.35). Catalysed by 3-hydroxyacyl-CoA dehydrogenase / enoyl-CoA hydratase / 3-hydroxybutyryl-CoA epimerase: fadJ; 3-hydroxyacyl-CoA dehydrogenase / enoyl-CoA hydratase / 3-hydroxybutyryl-CoA epimerase / enoyl-CoA isomerase: fadB.
Step 20: 3-Oxooctanoyl-CoA <=> Hexanoyl-CoA + Acetyl-CoA. Hexanoyl-CoA + Acetyl-CoA <=> CoA + 3-Oxooctanoyl-CoA (R04747, EC 2.3.1.16). Catalysed by acetyl-CoA acyltransferase: fadI, fadA.
Step 21: Hexanoyl-CoA => trans-Hex-2-enoyl-CoA. Reaction R04751.
Step 22: trans-Hex-2-enoyl-CoA <=> (S)-Hydroxyhexanoyl-CoA. (S)-Hydroxyhexanoyl-CoA <=> trans-Hex-2-enoyl-CoA + H2O (R04749, EC 4.2.1.17). Catalysed by 3-hydroxyacyl-CoA dehydrogenase / enoyl-CoA hydratase / 3-hydroxybutyryl-CoA epimerase: fadJ; 3-hydroxyacyl-CoA dehydrogenase / enoyl-CoA hydratase / 3-hydroxybutyryl-CoA epimerase / enoyl-CoA isomerase: fadB.
Step 23: (S)-Hydroxyhexanoyl-CoA <=> 3-Oxohexanoyl-CoA. (S)-Hydroxyhexanoyl-CoA + NAD+ <=> 3-Oxohexanoyl-CoA + NADH + H+ (R04748, EC 1.1.1.35). Catalysed by 3-hydroxyacyl-CoA dehydrogenase / enoyl-CoA hydratase / 3-hydroxybutyryl-CoA epimerase: fadJ; 3-hydroxyacyl-CoA dehydrogenase / enoyl-CoA hydratase / 3-hydroxybutyryl-CoA epimerase / enoyl-CoA isomerase: fadB.
Step 24: 3-Oxohexanoyl-CoA <=> Butanoyl-CoA + Acetyl-CoA. Acetyl-CoA + Butanoyl-CoA <=> CoA + 3-Oxohexanoyl-CoA (R01177, EC 2.3.1.16). Catalysed by acetyl-CoA acyltransferase: fadI, fadA.
Step 25: Butanoyl-CoA <=> Crotonoyl-CoA. Reaction R01175.
Step 26: Crotonoyl-CoA <=> (S)-3-Hydroxybutanoyl-CoA. (S)-3-Hydroxybutanoyl-CoA <=> Crotonoyl-CoA + H2O (R03026, EC 4.2.1.17). Catalysed by 3-hydroxyacyl-CoA dehydrogenase / enoyl-CoA hydratase / 3-hydroxybutyryl-CoA epimerase: fadJ; 3-hydroxyacyl-CoA dehydrogenase / enoyl-CoA hydratase / 3-hydroxybutyryl-CoA epimerase / enoyl-CoA isomerase: fadB.
Step 27: (S)-3-Hydroxybutanoyl-CoA <=> Acetoacetyl-CoA. (S)-3-Hydroxybutanoyl-CoA + NAD+ <=> Acetoacetyl-CoA + NADH + H+ (R01975, EC 1.1.1.35). Catalysed by 3-hydroxyacyl-CoA dehydrogenase / enoyl-CoA hydratase / 3-hydroxybutyryl-CoA epimerase: fadJ; 3-hydroxyacyl-CoA dehydrogenase / enoyl-CoA hydratase / 3-hydroxybutyryl-CoA epimerase / enoyl-CoA isomerase: fadB.
Step 28: Acetoacetyl-CoA <=> Acetyl-CoA. 2 Acetyl-CoA <=> CoA + Acetoacetyl-CoA (R00238, EC 2.3.1.16). Catalysed by acetyl-CoA acyltransferase: fadI, fadA.

Further reactions:
Acetyl-[acyl-carrier protein] + Malonyl-[acyl-carrier protein] => Acetoacetyl-[acp]. Acetyl-[acyl-carrier protein] + Malonyl-[acyl-carrier protein] <=> Acetoacetyl-[acp] + CO2 + Acyl-carrier protein (R04355, EC 2.3.1.41). Catalysed by 3-oxoacyl-[acyl-carrier-protein] synthase I: fabB (L0991_02225).
(3R)-3-Hydroxybutanoyl-[acyl-carrier protein] => But-2-enoyl-[acyl-carrier protein]. (3R)-3-Hydroxybutanoyl-[acyl-carrier protein] <=> But-2-enoyl-[acyl-carrier protein] + H2O (R04428, EC 4.2.1.59). Catalysed by 3-hydroxyacyl-[acyl-carrier protein] dehydratase / trans-2-decenoyl-[acyl-carrier protein] isomerase: fabA (L0991_05155).
Butyryl-[acp] + Malonyl-[acyl-carrier protein] => 3-Oxohexanoyl-[acp]. Butyryl-[acp] + Malonyl-[acyl-carrier protein] <=> 3-Oxohexanoyl-[acp] + CO2 + Acyl-carrier protein (R04952, EC 2.3.1.41). Catalysed by 3-oxoacyl-[acyl-carrier-protein] synthase I: fabB.
(3R)-3-Hydroxyhexanoyl-[acyl-carrier protein] => trans-Hex-2-enoyl-[acp]. (3R)-3-Hydroxyhexanoyl-[acyl-carrier protein] <=> trans-Hex-2-enoyl-[acp] + H2O (R04954, EC 4.2.1.59). Catalysed by 3-hydroxyacyl-[acyl-carrier protein] dehydratase / trans-2-decenoyl-[acyl-carrier protein] isomerase: fabA.
Hexanoyl-[acp] + Malonyl-[acyl-carrier protein] => 3-Oxooctanoyl-[acp]. Hexanoyl-[acp] + Malonyl-[acyl-carrier protein] <=> 3-Oxooctanoyl-[acp] + CO2 + Acyl-carrier protein (R04957, EC 2.3.1.41). Catalysed by 3-oxoacyl-[acyl-carrier-protein] synthase I: fabB.
(3R)-3-Hydroxyoctanoyl-[acyl-carrier protein] => trans-Oct-2-enoyl-[acp]. (3R)-3-Hydroxyoctanoyl-[acyl-carrier protein] <=> trans-Oct-2-enoyl-[acp] + H2O (R04537, EC 4.2.1.59). Catalysed by 3-hydroxyacyl-[acyl-carrier protein] dehydratase / trans-2-decenoyl-[acyl-carrier protein] isomerase: fabA.
Octanoyl-[acp] + Malonyl-[acyl-carrier protein] => 3-Oxodecanoyl-[acp]. Octanoyl-[acp] + Malonyl-[acyl-carrier protein] <=> 3-Oxodecanoyl-[acp] + CO2 + Acyl-carrier protein (R04960, EC 2.3.1.41). Catalysed by 3-oxoacyl-[acyl-carrier-protein] synthase I: fabB.
(3R)-3-Hydroxydecanoyl-[acyl-carrier protein] => trans-Dec-2-enoyl-[acp]. (3R)-3-Hydroxydecanoyl-[acyl-carrier protein] <=> trans-Dec-2-enoyl-[acp] + H2O (R04535, EC 4.2.1.59). Catalysed by 3-hydroxyacyl-[acyl-carrier protein] dehydratase / trans-2-decenoyl-[acyl-carrier protein] isomerase: fabA.
Decanoyl-[acp] + Malonyl-[acyl-carrier protein] => 3-Oxododecanoyl-[acp]. Decanoyl-[acp] + Malonyl-[acyl-carrier protein] <=> 3-Oxododecanoyl-[acp] + CO2 + Acyl-carrier protein (R04963, EC 2.3.1.41). Catalysed by 3-oxoacyl-[acyl-carrier-protein] synthase I: fabB.
(3R)-3-Hydroxydodecanoyl-[acyl-carrier protein] => trans-Dodec-2-enoyl-[acp]. (3R)-3-Hydroxydodecanoyl-[acyl-carrier protein] <=> trans-Dodec-2-enoyl-[acp] + H2O (R04965, EC 4.2.1.59). Catalysed by 3-hydroxyacyl-[acyl-carrier protein] dehydratase / trans-2-decenoyl-[acyl-carrier protein] isomerase: fabA.
Dodecanoyl-[acyl-carrier protein] + Malonyl-[acyl-carrier protein] => 3-Oxotetradecanoyl-[acp]. Dodecanoyl-[acyl-carrier protein] + Malonyl-[acyl-carrier protein] <=> 3-Oxotetradecanoyl-[acp] + CO2 + Acyl-carrier protein (R04726, EC 2.3.1.41). Catalysed by 3-oxoacyl-[acyl-carrier-protein] synthase I: fabB.
(3R)-3-Hydroxytetradecanoyl-[acyl-carrier protein] => trans-Tetradec-2-enoyl-[acp]. (3R)-3-Hydroxytetradecanoyl-[acyl-carrier protein] <=> trans-Tetradec-2-enoyl-[acp] + H2O (R04568, EC 4.2.1.59). Catalysed by 3-hydroxyacyl-[acyl-carrier protein] dehydratase / trans-2-decenoyl-[acyl-carrier protein] isomerase: fabA.
Tetradecanoyl-[acp] + Malonyl-[acyl-carrier protein] => 3-Oxohexadecanoyl-[acp]. Tetradecanoyl-[acp] + Malonyl-[acyl-carrier protein] <=> 3-Oxohexadecanoyl-[acp] + CO2 + Acyl-carrier protein (R04968, EC 2.3.1.41). Catalysed by 3-oxoacyl-[acyl-carrier-protein] synthase I: fabB.
(3R)-3-Hydroxypalmitoyl-[acyl-carrier protein] => trans-Hexadec-2-enoyl-[acp]. (3R)-3-Hydroxypalmitoyl-[acyl-carrier protein] <=> trans-Hexadec-2-enoyl-[acp] + H2O (R04544, EC 4.2.1.59). Catalysed by 3-hydroxyacyl-[acyl-carrier protein] dehydratase / trans-2-decenoyl-[acyl-carrier protein] isomerase: fabA.
Acetyl-CoA => Malonyl-CoA. ATP + Acetyl-CoA + HCO3- <=> ADP + Orthophosphate + Malonyl-CoA (R00742, EC 6.4.1.2). Catalysed by acetyl-CoA carboxylase, biotin carboxylase subunit: accC (L0991_23145); acetyl-CoA carboxylase carboxyl transferase subunit beta: accD (L0991_02250).
Hexadecanoyl-[acp] => 3-Oxostearoyl-[acp]. Hexadecanoyl-[acp] + Malonyl-[acyl-carrier protein] <=> 3-Oxostearoyl-[acp] + Acyl-carrier protein + CO2 (R07762, EC 2.3.1.41). Catalysed by 3-oxoacyl-[acyl-carrier-protein] synthase I: fabB.

Name of this pathway: Fatty acid metabolism - Vibrio chagasii YSX05
KEGG pathway vcg01212
Class: Pathway map

Modules complete in this genome:
beta-Oxidation (M00087)
